SRR9205540.asm1 (Gibbons-Lab/2021_microbiome_course_data), a genome-scale metabolic model of an organism or community that the file does not name: subsystems with one or two reactions
The model file names no subsystems; reactions are grouped by the subsystem or pathway that their identifiers have in BiGG, VMH, KEGG or MetaCyc, so a group may be only a fragment of its pathway.

1. 1,3-propanediol dehydrogenase
   H+ + L-Lactaldehyde + NADPH ⇌ 1,3-Propanediol + NADP+  (cytosol)
   Genes: k141_68_113
2. Manose epimerase
   D-Mannose ⇌ D-Glucose  (cytosol)
Subsystem: Alternate Carbon

1. 2-dehydropantoate formaldehyde-lyase (3-methyl-2-oxobutanoate-forming), EC 2.1.2.11, 4.1.2.12
   2-Dehydropantoate ⇌ 3-Methyl-2-oxobutanoate + Formaldehyde  (cytosol)
   Genes: k141_11_31
2. Pantoate---beta-alanine ligase, EC 6.3.2.1
   Beta-Alanine + ATP + (R)-Pantoate → AMP + H+ + (R)-Pantothenate + Diphosphate  (cytosol)
   Genes: k141_68_72
Subsystem: Pantothenate and CoA biosynthesis

1. 4-Aminobutyraldehyde:NAD+ oxidoreductase, EC 1.2.1.3
   4-Aminobutanal + H2O + NADP+ ⇌ 4-Aminobutanoate + 2 H+ + NADPH  (cytosol)
Subsystem: Urea cycle and metabolism of amino groups

1. 4 Aminobenzoate mitochondrial transport via diffusion
   4-Aminobenzoate [cytosol] ⇌ 4-Aminobenzoate [extracellular space]
2. IBTOLt
   Isobutanol [cytosol] → Isobutanol [extracellular space]
Subsystem: Transport of unknown mechanism

1. Acetoacetyl CoA reductase, EC 1.1.1.36
   Acetoacetyl-CoA + H+ + NADPH ⇌ (R)-3-Hydroxybutyryl-CoA + NADP+  (cytosol)
   Genes: k141_49_57
Subsystem: PHB byosynthesis

1. Phosphoacetylglucosamine mutase, EC 5.4.2.3
   N-Acetyl-D-glucosamine 6-phosphate ⇌ N-Acetyl-D-glucosamine 1-phosphate  (cytosol)
Subsystem: Aminosugars metabolism

1. Acetoin dehydrogenase
   R Acetoin + CoA + NAD+ → Acetaldehyde + Acetyl-CoA + H+ + NADH  (cytosol)
   Genes: k141_17_172
Subsystem: Alternate Carbon, Butanediol Metabolism

1. O-aceytlhomoserine thiol lyase
   O Acetyl L homoserine + Hydrogen sulfide → Acetate + L-Homocysteine + H+  (cytosol)
   Genes: k141_17_126
Subsystem: Amino acid metabolism: Cysteine and Methionine metabolism

1. Phosphoribosylaminoimidazole carboxylase, EC 4.1.1.21
   5-amino-1-(5-phospho-D-ribosyl)imidazole + CO2 ⇌ 5-amino-1-(5-phospho-D-ribosyl)imidazole-4-carboxylate + H+  (cytosol)
   Genes: k141_19_21 or k141_19_22 or (k141_19_21 and k141_19_22)
Subsystem: IMP Biosynthesis

1. Alcohol dehydrogenase  glycerol  NADP, EC 1.1.1.2, 1.1.1.21, 1.1.1.372, 1.1.1.72
   D-Glyceraldehyde + H+ + NADPH ⇌ Glycerol + NADP+  (cytosol)
   Genes: k141_19_87 or k141_42_211 or k141_42_95
Subsystem: Glycerolipid metabolism

1. S-adenosylmethione:2-demthylmenaquinone methyltransferase (menaquinone 8)
   2-Demethylmenaquinone 8 + S-Adenosyl-L-methionine + H+ → S-Adenosyl-L-homocysteine + Menaquinol 8  (cytosol)
   Genes: k141_42_403
Subsystem: Ubiquinone Biosynthesis

1. Nalpha-(beta-alanyl)-L-histidine hydrolase IR
   L-Carnosine + H2O → Beta-Alanine + L-Histidine  (cytosol)
   Genes: k141_17_20 or k141_17_233 or k141_58_13
2. B alanine pyruvate aminotransferase, EC 2.6.1.18
   Beta-Alanine + Pyruvate ⇌ L-Alanine + Malonate semialdehyde  (cytosol)
Subsystem: beta-Alanine metabolism

1. ATP:pantetheine-4'-phosphate adenylyltransferase, EC 2.7.7.3
   ATP + H+ + Pantetheine 4'-phosphate → Dephospho-CoA + Diphosphate  (cytosol)
   Genes: k141_62_53
Subsystem: Cofactor and Prosthetic Group Biosynthesis, Pantothenate and CoA Biosynthesis

1. Adenosine 5'-phosphosulfate reductase;, EC 1.8.4.10
   Adenosine 5'-phosphosulfate + Reduced thioredoxin → AMP + 2 H+ + Sulfite + Oxidized thioredoxin  (cytosol)
   Genes: k141_17_36
2. Metanesulfonate reductase  NADPH2, EC 1.8.2.2
   Methanethiol + 3 H2O + 3 NADP+ ⇌ 4 H+ + Methanesulfonate + 3 NADPH  (cytosol)
Subsystem: Sulfur metabolism

1. Arginase, EC 3.5.3.1
   L-Arginine + H2O → Ornithine + Urea  (cytosol)
   Genes: k141_19_181
Subsystem: Urea cycle/amino group metabolism

1. L-aspartate oxidase, EC 1.4.1.21
   L-Aspartate + NAD+ → 2 H+ + Iminoaspartate + NADH  (cytosol)
   Genes: k141_44_295
2. L-aspartate oxidase, EC 1.4.1.21
   L-Aspartate + NADP+ → 2 H+ + Iminoaspartate + NADPH  (cytosol)
   Genes: k141_44_295
Subsystem: Nicotinate and nicotinamide metabolism

1. Beta glucosidase  periplasmic
   Cellobiose + H2O → 2 D-Glucose  (periplasm)
   Genes: k141_44_175
Subsystem: Cell Envelope Biosynthesis, Cellulose Metabolism

1. Catalase, EC 1.11.1.21, 1.11.1.6
   2 Hydrogen peroxide → 2 H2O + O2  (cytosol)
   Genes: k141_42_414 or k141_58_23
2. Superoxide dismutase, EC 1.15.1.1
   2 H+ + 2 Superoxide anion → Hydrogen peroxide + O2  (cytosol)
   Genes: k141_44_356
Subsystem: ROS Detoxification

1. Choline dehydrogenase, EC 1.1.1.1
   Choline + NAD+ → Betaine aldehyde + H+ + NADH  (cytosol)
   Genes: k141_19_87 or k141_42_211
Subsystem: Other Amino Acid Metabolism

1. Choline dehydrogenase  FAD dependent, EC 1.1.99.1
   Choline + FAD → Betaine aldehyde + FADH2  (cytosol)
   Genes: k141_42_211
Subsystem: Other function

1. Menaquinol oxidase  71 protons
   2 H+ [cytosol] + Menaquinol 7 [cytosol] + 0.5 O2 [cytosol] → H2O [cytosol] + 2 H+ [extracellular space] + Menaquinone 7 [cytosol]
   Genes: k141_19_145 or (k141_19_145 and k141_19_146)
Subsystem: Membrane bioenergetics

1. Menaquinone:FAD oxidoreductase
   FADH2 + Menaquinone 8 → FAD + Menaquinol 8  (cytosol)
   Genes: k141_32_155 or (k141_32_155 and k141_32_156)
2. Hydrogenase (menaquinone8: 2 protons)
   Hydrogen [cytosol] + 2 H+ [cytosol] + Menaquinone 8 [cytosol] → 2 H+ [extracellular space] + Menaquinol 8 [cytosol]
   Genes: k141_10_55
Subsystem: Energy Metabolism

1. Farnesyltranstransferase, EC 2.5.1.29
   Farnesyl diphosphate + Isopentenyl diphosphate → Geranylgeranyl diphosphate + Diphosphate  (cytosol)
   Genes: k141_37_16 or k141_42_296 or k141_44_37
Subsystem: Cholesterol metabolism

1. Glucan hydrolysis by beta-1,4- and beta-1,3 glucosidase
   Beta-1,3/1,4-glucan (Barley, n=4, Glc beta1->3,4 Glc) + 3 H2O → 4 D-Glucose  (cytosol)
   Genes: k141_44_175 or k141_65_68
2. Glucan hydrolysis by beta-1,4- and beta-1,3 glucosidase
   Beta-1,3/1,4-glucan (Barley, n=6, Glc beta1->3,4 Glc) + 5 H2O → 6 D-Glucose  (cytosol)
   Genes: k141_44_175 or k141_65_68
Subsystem: Glucan Metabolism

1. 4-aminobutyrate/glutamate antiport
   4-Aminobutanoate [cytosol] + L-Glutamate [extracellular space] ⇌ 4-Aminobutanoate [extracellular space] + L-Glutamate [cytosol]
   Genes: k141_44_407
Subsystem: Putative Transporters

1. Glycolate dehydrogenase (NAD), EC 1.1.1.26, 1.1.1.29, 1.1.1.79
   Glyoxylate + H+ + NADH → Glycolate + NAD+  (cytosol)
   Genes: k141_32_55
Subsystem: Glyoxylate Metabolism

1. Gylcine dehydrogenase (deamidating)
   Glyoxylate + H+ + NADH + Ammonium → Glycine + H2O + NAD+  (cytosol)
   Genes: k141_17_229
Subsystem: Photorespiration/Glyoxylate Degredation

1. Glutathione peridoxase, EC 1.11.1.9
   2 Reduced glutathione + Hydrogen peroxide → Oxidized glutathione + 2 H2O  (cytosol)
   Genes: k141_17_153 or k141_44_41
Subsystem: Glutathione metabolism

1. Trans-hexaprenyltranstransferase, EC 2.5.1.-
   All trans Hexaprenyl diphosphate + Isopentenyl diphosphate → All-trans-Heptaprenyl diphosphate + Diphosphate  (cytosol)
   Genes: k141_42_296
Subsystem: Teichoic acid biosynthesis

1. 3-Mercaptopyruvate:Cyanide Sulfurtransferase
   Mercaptopyruvate + Sulfite → Pyruvate + Thiosulfate  (cytosol)
Subsystem: Sulfite metabolism

1. Isocitrate dehydrogenase (NAD), EC 1.1.1.286, 1.1.1.41
   Isocitrate + NAD+ ⇌ 2-Oxoglutarate + CO2 + NADH  (cytosol)
   Genes: k141_15_28
Subsystem: Citrate cycle (TCA cycle)

1. B-ketoacyl synthetase (palmitate, n-C16:0), EC 2.3.1.41, 2.3.1.85
   Acetyl-CoA + 20 H+ + 7 Malonyl CoA + 14 NADPH → 7 CO2 + 8 CoA + 6 H2O + Hexadecanoate (n-C16:0) + 14 NADP+  (cytosol)
   Genes: (k141_22_22 and k141_44_418) or (k141_22_22 and k141_49_57 and k141_68_2) or (k141_22_22 and k141_42_401 and k141_44_418 and k141_49_57 and k141_68_2)
Subsystem: Fatty acid elongation

1. Laminaribiase
   H2O + Laminaribiose → 2 D-Glucose  (cytosol)
   Genes: k141_44_175 or k141_65_68
Subsystem: Laminarine Metabolism

1. Lysine racemase, EC 5.1.1.5, 5.1.1.9
   L-Lysine ⇌ D-Lysine  (cytosol)
   Genes: k141_65_40
Subsystem: Lysine metabolism

1. Mannase
   H2O + Mannotriose (beta-1,4) → D-Mannose + Mannobiose (beta-1,4)  (cytosol)
   Genes: k141_46_17
2. Mannase
   H2O + Mannobiose (beta-1,4) → 2 D-Mannose  (cytosol)
   Genes: k141_46_17
Subsystem: Mannan Metabolism

1. 2-C-methyl-D-erythritol 4-phosphate cytidylyltransferase
   2-C-methyl-D-erythritol 4-phosphate + CTP + H+ → 4-(cytidine 5'-diphospho)-2-C-methyl-D-erythritol + Diphosphate  (cytosol)
   Genes: k141_68_65
Subsystem: Cofactor and Prosthetic Group Biosynthesis, Terpenoid backbone biosynthesis

1. Myo Inositol 1 phosphate synthase, EC 5.5.1.4
   D-Glucose 6-phosphate → 1D-myo-Inositol 1-phosphate  (cytosol)
Subsystem: Inositol phosphate metabolism

1. 5, 10 methylenetetrahydrofolate reductase NADPH, EC 1.5.1.20
   2 H+ + 5,10-Methylenetetrahydrofolate + NADPH → 5-Methyltetrahydrofolate + NADP+  (cytosol)
   Genes: k141_62_139 or k141_62_140
Subsystem: Cofactor biosynthesis: Folate biosynthesis

1. Ammomnium proton dissociation
   H+ + Ammonia ⇌ Ammonium  (cytosol)
   Genes: none (spontaneous)
Subsystem: Other

1. Nitrate transport, extracellular
   Nitrate [extracellular space] ⇌ Nitrate [cytosol]
Subsystem: NO3 transport

1. Nucleoside-triphosphatase (ATP), EC 3.6.1.15, 3.6.1.3, 3.6.1.5, 3.6.1.8, 3.6.3.1, 3.6.3.10, 3.6.3.11, 3.6.3.12, 3.6.3.14, 3.6.3.15, 3.6.3.16, 3.6.3.17, 3.6.3.18, 3.6.3.19, 3.6.3.2, 3.6.3.20, 3.6.3.21, 3.6.3.22, 3.6.3.23, 3.6.3.24, 3.6.3.25, 3.6.3.26, 3.6.3.27, 3.6.3.28, 3.6.3.29, 3.6.3.3, 3.6.3.30, 3.6.3.31, 3.6.3.32, 3.6.3.33, 3.6.3.34, 3.6.3.35, 3.6.3.36, 3.6.3.37, 3.6.3.38, 3.6.3.39, 3.6.3.4, 3.6.3.40, 3.6.3.41, 3.6.3.42, 3.6.3.43, 3.6.3.44, 3.6.3.46, 3.6.3.47, 3.6.3.48, 3.6.3.49, 3.6.3.5, 3.6.3.50, 3.6.3.51, 3.6.3.52, 3.6.3.53, 3.6.3.54, 3.6.3.6, 3.6.3.7, 3.6.3.8, 3.6.3.9, 3.6.4.1, 3.6.4.10, 3.6.4.11, 3.6.4.12, 3.6.4.13, 3.6.4.2, 3.6.4.3, 3.6.4.4, 3.6.4.5, 3.6.4.6, 3.6.4.7, 3.6.4.8, 3.6.4.9
   ATP + H2O → ADP + H+ + Phosphate  (cytosol)
   Genes: k141_32_209 or k141_44_52
2. ATP maintenance requirement, EC 3.6.1.15, 3.6.1.3, 3.6.1.5
   ATP + H2O → ADP + H+ + Phosphate  (cytosol)
Subsystem: Biomass and maintenance functions

1. NTRARz
   Nitrate + Reduced thioredoxin → H2O + Nitrite + Oxidized thioredoxin  (cytosol)
   Genes: k141_44_41
Subsystem: Nitrite metabolism

1. R05611
   All-trans-Heptaprenyl diphosphate + Isopentenyl diphosphate → All-trans-Octaprenyl diphosphate + Diphosphate  (cytosol)
Subsystem: Ubiquinone and other terpenoid-quinone biosynthesis

1. P52O
   2-Oxoglutarate + Pyridoxamine 5'-phosphate → D-Glutamate + Pyridoxal 5'-phosphate  (cytosol)
Subsystem: Vitamin B6 metabolism

1. Pyruvate dehydrogenase (lipoamide), EC 1.2.4.1
   H+ + Lipoamide + Pyruvate → S-Acetyldihydrolipoamide + CO2  (cytosol)
   Genes: k141_17_172
2. Pyruvate dehydrogenase (dihydrolipoamide) reversible, EC 2.3.1.12, 2.3.1.168
   S-Acetyldihydrolipoamide + CoA ⇌ Acetyl-CoA + Dihydrolipoamide  (cytosol)
Subsystem: Gluconeogenesis

1. Phenethylamine pqq  oxidoreductase  deaminating
   H2O + Phenethylamine + Pyrroloquinoline-quinone → Ammonium + Phenylacetaldehyde + Reduced pyrroloquinoline-quinone  (periplasm)
Subsystem: Aromatic Compounds Degradation, Phenylacetyl CoA Catabolom

1. Phosphopantothenate-cysteine ligase, EC 6.3.2.5
   D-4'-Phosphopantothenate + CTP + L-Cysteine → N-((R)-4-Phosphopantothenoyl)-L-cysteine + CDP + H+ + Phosphate  (cytosol)
   Genes: k141_44_313
Subsystem: Vitamins and Cofactor Biosynthesis

1. 4'-Phosphopantothenate:L-cysteine ligase, EC 6.3.2.5
   D-4'-Phosphopantothenate + ATP + L-Cysteine → N-((R)-4-Phosphopantothenoyl)-L-cysteine + AMP + H+ + Diphosphate  (cytosol)
   Genes: k141_44_313
Subsystem: CoA Biosynthesis

1. Pseudouridylate synthase
   Alpha-D-Ribose 5-phosphate + Uracil → H2O + Pseudouridine 5 phosphate  (cytosol)
   Genes: k141_35_16
Subsystem: Translation

1. D-sorbitol transport via PEP:Pyr PTS
   Phosphoenolpyruvate [cytosol] + D-Sorbitol [extracellular space] → Pyruvate [cytosol] + D-Sorbitol 6-phosphate [cytosol]
   Genes: k141_49_62
Subsystem: PEP-dependent transporter

1. Sucrose phosphate synthase, EC 2.4.1.14
   D-Fructose 6-phosphate + UDPglucose → H+ + Sucrose 6-phosphate + UDP  (cytosol)
   Genes: k141_44_69
Subsystem: Glycogen and sucrose metabolism

1. Thiamine diphosphokinase, EC 2.7.6.2
   ATP + Thiamin → AMP + H+ + Thiamine diphosphate  (cytosol)
Subsystem: Thiamine metabolism

1. Tryptophan transaminase, EC 2.6.1.27
   2-Oxoglutarate + L-Tryptophan ⇌ L-Glutamate + Indolepyruvate  (cytosol)
   Genes: k141_19_157 or k141_32_30
Subsystem: Tryptophan metabolism

1. UDP-N-acetyl-D-glucosamine 2-epimerase (Hydrolysis), EC 3.2.1.183, 5.1.3.14, 5.1.3.7
   H2O + UDP-N-acetyl-D-glucosamine ⇌ N-Acetyl-D-mannosamine + H+ + UDP  (cytosol)
   Genes: k141_35_51 or k141_42_334
2. UDP-N-acetylglucosamine 4-epimerase, EC 5.1.3.2, 5.1.3.7
   UDP-N-acetyl-D-glucosamine ⇌ UDP-N-acetyl-D-galactosamine  (cytosol)
   Genes: k141_35_51 or k141_42_68
Subsystem: Aminosugar metabolism

1. UDP-N-acetylglucosamine-N-acetylmuramyl-(pentapeptide)pyrophosphoryl-undecaprenol N-acetylglucosamine transferase, EC 2.4.1.227
   Undecaprenyl-diphospho-N-acetylmuramoyl-L-alanyl-gamma-D-glutamyl-L-lysyl-D-alanyl-D-alanine + UDP-N-acetyl-D-glucosamine → H+ + Undecaprenyl-diphospho-N-acetylmuramoyl-(N-acetylglucosamine)-L-alanyl-gamma-D-glutamyl-L-lysyl-D-alanyl-D-alanine + UDP  (cytosol)
   Genes: k141_42_277
Subsystem: Peptidoglycan Metabolism